One subsystem of 179636.0 (lanl/friendlyNets), a genome-scale metabolic model of Alicycliphilus denitrificans: 4 reactions and 13 genes.
The model file names no subsystems; reactions are grouped by the subsystem or pathway that their identifiers have in BiGG, VMH, KEGG or MetaCyc, so a group may be only a fragment of its pathway.

reaction | equation | compartment | EC | gene rule | PMID
3-Oxopropanoate:NAD+ oxidoreductase (decarboxylating, CoA-acetylating) | 3-Oxopropanoate + NAD + CoA <-> NADH + CO2 + Acetyl-CoA | cytosol | 1.2.1.18, 1.2.1.27 | QKD43930.1 or QKD42991.1 | -
L-Alanine:3-oxopropanoate aminotransferase | L-Alanine + 3-Oxopropanoate <-> Pyruvate + beta-Alanine | cytosol | 2.6.1.18 | QKD46158.1 | -
3-aminopropanal:NAD+ oxidoreductase | NADH + 2 H+ + beta-Alanine <-> 3-Aminopropanal + H2O + NAD | cytosol | 1.2.1.-, 1.2.1.19, 1.2.1.3 | QKD45996.1 or QKD44770.1 or QKD44774.1 or QKD45917.1 or QKD44802.1 or QKD44769.1 or QKD45134.1 or QKD43701.1 or QKD42418.1 | -
(R)-Pantoate:beta-alanine ligase (AMP-forming) | ATP + beta-Alanine + Pantoate -> PPi + AMP + 2 H+ + PAN | cytosol | 6.3.2.1 | QKD45294.1 | -

Subsystem: beta-Alanine metabolism